Lactobacillus sakei subsp. carnosus DSM 15831 (Tjmoutinho/Lactobacillus): Valine, leucine and isoleucine degradation
Organism: Latilactobacillus sakei subsp. carnosus DSM 15831
4 reactions and 1 gene.
The model file names no subsystems; reactions are grouped by the subsystem or pathway that their identifiers have in BiGG, VMH, KEGG or MetaCyc, so a group may be only a fragment of its pathway.

- Acetyl-CoA + Propionyl-CoA <=> CoA + 2-Methylacetoacetyl-CoA in the cytosol. acetyl-CoA:propanoyl-CoA 2-C-acetyltransferase (EC 2.3.1.16, 2.3.1.9), encoded by 525363_._3_._peg_._884.
- NADH + H+ + 2-Methylacetoacetyl-CoA => NAD + 2-methyl-3-hydroxy-butyryl-CoA in the cytosol. (2S,3S)-3-hydroxy-2-methylbutanoyl-CoA:NAD+ oxidoreductase (EC 1.1.1.178, 1.1.1.35), no gene assigned.
- 2-methyl-3-hydroxy-butyryl-CoA => H2O + Tiglyl-CoA in the cytosol. (2S,3S)-3-Hydroxy-2-methylbutanoyl-CoA hydro-liase (EC 4.2.1.17), no gene assigned.
- 2-Oxoglutarate + L-Leucine => L-Glutamate + 4MOP in the cytosol. L-Leucine:2-oxoglutarate aminotransferase (EC 2.6.1.42, 2.6.1.6, 2.6.1.67), no gene assigned.